One subsystem of Path2Models BMID000000140956, a genome-scale metabolic model of Pseudomonas mendocina (strain NK-01): 11 reactions and 13 genes.
The model assigns no subsystems; reactions are grouped by the KEGG pathway of their KEGG reaction, so a group may be only a fragment of its pathway. Arrows are two-way because the pipeline did not curate directions.

1. R05291, EC 1.14.12.-
   H(+) + p-toluate + dioxygen + NADPH <-> cis-1,2-dihydroxy-4-methylcyclohexa-3,5-diene-1-carboxylate + NADP(+)  (intracellular)
   Genes: MDS_4168 or MDS_4169 or MDS_4170
   KEGG R05291

2. R05290, EC 1.14.12.-, 1.14.12.10
   H(+) + NADH(2-) + p-toluate + dioxygen <-> cis-1,2-dihydroxy-4-methylcyclohexa-3,5-diene-1-carboxylate + NAD(+)  (intracellular)
   Genes: MDS_4168 or MDS_4169 or MDS_4170
   KEGG R05290

3. cis-1,2-Dihydroxy-4-methylcyclohexa-3,5-diene-1-carboxylate:NAD+ oxidoreductase (decarboxylating), EC 1.3.1.67
   H(+) + NADH(2-) + CO(2) + 4-methylcatechol <-> H(+) + cis-1,2-dihydroxy-4-methylcyclohexa-3,5-diene-1-carboxylate + NAD(+)  (intracellular)
   Genes: MDS_4167
   KEGG R05292

4. cis-1,2-Dihydroxy-4-methylcyclohexa-3,5-diene-1-carboxylate:NADP+ oxidoreductase (decarboxylating), EC 1.3.1.67
   CO(2) + NADPH + 4-methylcatechol <-> cis-1,2-dihydroxy-4-methylcyclohexa-3,5-diene-1-carboxylate + NADP(+)  (intracellular)
   Genes: MDS_4167
   KEGG R05293

5. R05428, EC 1.14.12.-
   H(+) + NADH(2-) + dioxygen + o-toluate <-> 1,6-dihydroxy-2-methylcyclohexa-2,4-diene-1-carboxylate + NAD(+)  (intracellular)
   Genes: MDS_4168 or MDS_4169 or MDS_4170
   KEGG R05428

6. 1,2-Dihydroxy-6-methylcyclohexa-3,5-dienecarboxylate:NAD+ oxidoreductase (decarboxylating), EC 1.3.1.68
   1,6-dihydroxy-2-methylcyclohexa-2,4-diene-1-carboxylate + NAD(+) <-> NADH(2-) + 3-methylcatechol + CO(2)  (intracellular)
   Genes: MDS_4167
   KEGG R05314

7. 1,6-dihydroxy-5-methylcyclohexa-2,4-dienecarboxylate:NAD+ oxidoreductase (decarboxylating), EC 1.3.1.-
   H(+) + NAD(+) + 1,2-Dihydroxy-3-methylcyclohexa-3,5-dienecarboxylate <-> H(+) + NADH(2-) + 3-methylcatechol + CO(2)  (intracellular)
   Genes: MDS_4167
   KEGG R05309

8. R05665, EC 1.14.12.-, 1.14.12.10
   H(+) + NADH(2-) + dioxygen + m-toluate <-> NAD(+) + 1,2-Dihydroxy-3-methylcyclohexa-3,5-dienecarboxylate  (intracellular)
   Genes: MDS_4168 or MDS_4169 or MDS_4170
   KEGG R05665

9. acetaldehyde:NAD+ oxidoreductase (CoA-acetylating), EC 1.2.1.10
   H(+) + NADH(2-) + acetyl-CoA(4-) <-> CoA + acetaldehyde + NAD(+)  (intracellular)
   Genes: MetaCyc_GIWS_274_MONOMER or MetaCyc_GIWS_291_MONOMER or MetaCyc_GIWS_766_MONOMER or MetaCyc_GIWS_2712_MONOMER or MetaCyc_GIWS_2894_MONOMER or MetaCyc_GIWS_2912_MONOMER or MetaCyc_GIWS_2976_MONOMER or MetaCyc_GIWS_4269_MONOMER or MetaCyc_GIWS_4579_MONOMER
   KEGG R00228

10. R05297, EC 4.2.1.132, 4.2.1.80
   2-Hydroxy-cis-hex-2,4-dienoate + H2O <-> 4-hydroxy-2-oxohexanoate  (intracellular)
   KEGG R05297, R05864

11. R05298, EC 4.1.3.-, 4.1.3.39
   pyruvate + propanal <-> 4-hydroxy-2-oxohexanoate  (intracellular)
   KEGG R05298

Subsystem: Xylene degradation